AGORA 1.03 Staphylococcus capitis QN1, a genome-scale metabolic model of Staphylococcus capitis QN1: subsystems with one or two reactions

- 1-Hydroxy-2-naphthoate + 2 H+ + NADH + O2 <-> 1,2-Naphthalenediol + CO2 + H2O + NAD+ in the cytosol. Salicylate hydroxylase (EC 1.14.13.1), encoded by g.25284.CDS.1236.
- H+ + NADH + O2 + Salicylic acid, o-Hydroxybenzoic acid <-> Catechol + CO2 + H2O + NAD+ in the cytosol. salicylate,NADH:oxygen oxidoreductase (1-hydroxylating, decarboxylating), encoded by g.25284.CDS.1236.
Subsystem: Polycyclic aromatic hydrocarbon degradation

- 2-Hydroxymuconate <-> 4-Oxalocrotonate in the cytosol. 4-oxalocrotonate tautomerase, encoded by g.25284.CDS.700.
Subsystem: Benzoate degradation

- 4-nitrophenyl phosphate(2-) + H2O -> H+ + phosphate + 4-Hydroxynitrobenzene, p-Nitrophenol in the cytosol. 4-Nitrophenyl phosphate phosphohydrolase, encoded by g.25284.CDS.1064.
Subsystem: Aminobenzoate degradation

- D-arabino-6-Phospho-hex-3-ulose <-> D-Fructose 6-phosphate in the cytosol. 6-phospho-3-hexuloisomerase, encoded by g.25284.CDS.1243.
Subsystem: Methane metabolism

- L-Glutamyl-tRNA(Glu) + H+ + NADPH -> L-Glutamate 1-semialdehyde + NADP+ + tRNA (Glu) in the cytosol. glutamyl-tRNA reductase (EC 1.2.1.70), encoded by g.25284.CDS.238.
- ATP + L-glutamate(1-) + tRNA (Glu) -> AMP + L-Glutamyl-tRNA(Glu) + Diphosphate in the cytosol. Glutamyl-tRNA synthetase (EC 6.1.1, 6.1.1.17, 6.1.1.24), encoded by g.25284.CDS.1347.
Subsystem: tRNA Charging

- H2O + Isochorismate -> 2,3-Dihydro-2,3-dihydroxybenzoate + pyruvate in the cytosol. isochorismatase (EC 3.3.2.1), encoded by g.25284.CDS.1213.
Subsystem: Biosynthesis of siderophore group nonribosomal peptides

- CTP + 3-Deoxy-D-manno-2-octulosonate -> CMP-3-deoxy-D-manno-octulosonate + Diphosphate in the cytosol. 3-deoxy-manno-octulosonate cytidylyltransferase (EC 2.7.7.38), encoded by g.25284.CDS.667.
Subsystem: Lipopolysaccharide biosynthesis

- L-cysteate(1-) + H+ -> CO2 + Taurine in the cytosol. 3-Sulfoalanine Carboxy-Lyase (EC 4.1.1.15, 4.1.1.29), encoded by g.25284.CDS.2326.
Subsystem: Taurine and hypotaurine metabolism

- H2O + triphosphate(5-) -> H+ + phosphate + Diphosphate in the cytosol. Inorganic Triphosphatase (EC 3.6.1.25), no gene assigned.
- Hydrogen peroxide + methanol -> formaldehyde + 2 H2O in the cytosol. Peroxidase (Multiple Substrates) (EC 1.11.1.21, 1.11.1.6, 1.11.1.7), encoded by g.25284.CDS.517.
Subsystem: Miscellaneous

- H2O + Raffinose -> D-Fructose + Melibiose in the cytosol. raffinose hydrolyzing enzyme (EC 3.2.1.26), encoded by g.25284.CDS.1922.
Subsystem: Plant polysaccharide degradation

- NAD+ + All-trans-Retinol <-> H+ + NADH + All-trans-Retinal in the cytosol. Retinol Dehydrogenase (All-Trans) (EC 1.1.1.1, 1.1.1.105), encoded by g.25284.CDS.1437.
Subsystem: Vitamin A metabolism

- ATP + Lipoate <-> lipoyl-AMP(1-) + Diphosphate in the cytosol. RE1944 (EC 2.7.7.63, 6.3.1.20), encoded by g.25284.CDS.2122.
Subsystem: Lipoate metabolism

- H2O + Se-Adenosylselenohomocysteine -> Adenosine + Selenohomocysteine in the cytosol. Se-Adenosylselenohomocysteine Hydrolase (EC 3.3.1.1), encoded by g.25284.CDS.1213.
- Selenohomocysteine + L-serine -> H2O + Selenocystathionine in the cytosol. Selanocystathionine Beta-Synthase (EC 4.2.1.22), encoded by g.25284.CDS.482.
Subsystem: Selenoamino acid metabolism

- H2O + Peptide-L-methionine + Oxidized thioredoxin <-> Peptide-L-methionine (R)-S-oxide + Reduced thioredoxin in the cytosol. Peptide-methionine thioredoxin-disulfide S-oxidoreductase, encoded by g.25284.CDS.579.
Subsystem: Others

- NAD+ + 5beta-cholestane-3alpha,7alpha,26-triol <-> H+ + NADH + 3alpha,7alpha-dihydroxy-5beta-cholestan-26-al in the cytosol. Alcohol Dehydrogenase Bile Acid Biosynthesis, encoded by g.25284.CDS.1437.
Subsystem: Bile acid synthesis